AGORA2 Erysipelotrichaceae bacterium sp 3 1 53: Peptide metabolism
Organism: Erysipelotrichaceae bacterium sp 3 1 53
18 reactions and 6 genes.

1. Hydrolysis of L-alanyl-L-aspartate (ALAASP1c), EC 3.4.11.23
   L-alanyl-L-aspartate + H2O <=> L-alanine + L-aspartate  (cytosol)
   Genes: 658659.3.peg.1570 or 658659.3.peg.1570 or (658659.3.peg.3187 and 658659.3.peg.3528 and 658659.3.peg.3944) or 658659.3.peg.3991 or 658659.3.peg.817

2. Hydrolysis of L-alanyl-L-glutamine (ALAGLN1c), EC 3.4.11.23
   L-alanyl-L-glutamine + H2O <=> L-alanine + L-glutamine  (cytosol)
   Genes: 658659.3.peg.1570 or 658659.3.peg.1570 or (658659.3.peg.3187 and 658659.3.peg.3528 and 658659.3.peg.3944) or 658659.3.peg.3991 or 658659.3.peg.817

3. Hydrolysis of L-alanyl-L-glutamate (ALAGLU1c), EC 3.4.11.23
   L-alanyl-L-glutamate + H2O <=> L-alanine + L-glutamate  (cytosol)
   Genes: 658659.3.peg.1570 or 658659.3.peg.1570 or (658659.3.peg.3187 and 658659.3.peg.3528 and 658659.3.peg.3944) or 658659.3.peg.3991 or 658659.3.peg.817

4. Hydrolysis of L-alanylglycine (ALAGLY1c), EC 3.4.11.23
   L-alanylglycine + H2O <=> L-alanine + Glycine  (cytosol)
   Genes: 658659.3.peg.1570 or 658659.3.peg.1570 or (658659.3.peg.3187 and 658659.3.peg.3528 and 658659.3.peg.3944) or 658659.3.peg.3991 or 658659.3.peg.817

5. Hydrolysis of L-alanyl-L-histidine (ALAHIS1c), EC 3.4.11.23
   L-alanyl-L-histidine + H2O <=> L-alanine + L-histidine  (cytosol)
   Genes: 658659.3.peg.1570 or 658659.3.peg.1570 or (658659.3.peg.3187 and 658659.3.peg.3528 and 658659.3.peg.3944) or 658659.3.peg.3991 or 658659.3.peg.817

6. Hydrolysis of L-alanyl-L-leucine (ALALEU1c), EC 3.4.11.23
   L-alanyl-L-leucine + H2O <=> L-alanine + L-leucine  (cytosol)
   Genes: 658659.3.peg.1570 or 658659.3.peg.1570 or (658659.3.peg.3187 and 658659.3.peg.3528 and 658659.3.peg.3944) or 658659.3.peg.3991 or 658659.3.peg.817

7. Hydrolysis of L-alanyl-L-threonine (ALATHR1c), EC 3.4.11.23
   L-alanyl-L-threonine + H2O <=> L-alanine + L-threonine  (cytosol)
   Genes: 658659.3.peg.1570 or 658659.3.peg.1570 or (658659.3.peg.3187 and 658659.3.peg.3528 and 658659.3.peg.3944) or 658659.3.peg.3991 or 658659.3.peg.817

8. Hydrolysis of L-methionyl-L-alanine (METALA1c), EC 3.4.11.23
   H2O + L-methionyl-L-alanine <=> L-alanine + L-methionine  (cytosol)
   Genes: 658659.3.peg.1570 or 658659.3.peg.1570 or (658659.3.peg.3187 and 658659.3.peg.3528 and 658659.3.peg.3944) or 658659.3.peg.3991 or 658659.3.peg.817

9. Hydrolysis of Glycyl-L-methionine (GLYMET1c), EC 3.4.11.23
   Glycyl-L-methionine + H2O <=> Glycine + L-methionine  (cytosol)
   Genes: 658659.3.peg.1570 or 658659.3.peg.1570 or (658659.3.peg.3187 and 658659.3.peg.3528 and 658659.3.peg.3944) or 658659.3.peg.3991 or 658659.3.peg.817

10. Hydrolysis of Glycyl-L-asparagine (GLYASN1c), EC 3.4.11.23
   Glycyl-L-asparagine + H2O <=> L-asparagine + Glycine  (cytosol)
   Genes: 658659.3.peg.1570 or 658659.3.peg.1570 or (658659.3.peg.3187 and 658659.3.peg.3528 and 658659.3.peg.3944) or 658659.3.peg.3991 or 658659.3.peg.817

11. Hydrolysis of Glycyl-L-aspartate (GLYASP1c), EC 3.4.11.23
   Glycyl-L-aspartate + H2O <=> L-aspartate + Glycine  (cytosol)
   Genes: 658659.3.peg.1570 or 658659.3.peg.1570 or (658659.3.peg.3187 and 658659.3.peg.3528 and 658659.3.peg.3944) or 658659.3.peg.3991 or 658659.3.peg.817

12. Hydrolysis of Glycyl-L-glutamine (GLYGLN1c), EC 3.4.11.23
   Glycyl-L-glutamine + H2O <=> L-glutamine + Glycine  (cytosol)
   Genes: 658659.3.peg.1570 or 658659.3.peg.1570 or (658659.3.peg.3187 and 658659.3.peg.3528 and 658659.3.peg.3944) or 658659.3.peg.3991 or 658659.3.peg.817

13. Hydrolysis of Glycyl-L-glutamate (GLYGLU1c), EC 3.4.11.23
   Glycyl-L-glutamate + H2O <=> L-glutamate + Glycine  (cytosol)
   Genes: 658659.3.peg.1570 or 658659.3.peg.1570 or (658659.3.peg.3187 and 658659.3.peg.3528 and 658659.3.peg.3944) or 658659.3.peg.3991 or 658659.3.peg.817

14. Hydrolysis of Glycylleucine (GLYLEUHYDROc), EC 3.4.11.2
   Glycylleucine + H2O <=> Glycine + L-leucine  (cytosol)
   Genes: 658659.3.peg.1570 or 658659.3.peg.1570 or (658659.3.peg.3187 and 658659.3.peg.3528 and 658659.3.peg.3944) or 658659.3.peg.3991 or 658659.3.peg.817

15. Hydrolysis of Glycylphenylalanine (GLYPHEHYc), EC 3.4.11.2
   Glycylphenylalanine + H2O <=> Glycine + L-phenylalanine  (cytosol)
   Genes: 658659.3.peg.1570 or 658659.3.peg.1570 or (658659.3.peg.3187 and 658659.3.peg.3528 and 658659.3.peg.3944) or 658659.3.peg.3991 or 658659.3.peg.817

16. Hydrolysis of Prolylglycine (GLYPROPRO1c), EC 3.4.13.18
   Glycylproline + H2O <=> Glycine + L-proline  (cytosol)
   Genes: 658659.3.peg.1570 or 658659.3.peg.1570 or (658659.3.peg.3187 and 658659.3.peg.3528 and 658659.3.peg.3944) or 658659.3.peg.3991 or 658659.3.peg.817

17. Hydrolysis of Glycyl-L-tyrosine (GLYTYR1c), EC 3.4.11.23
   Glycyl-L-tyrosine + H2O <=> Glycine + L-tyrosine  (cytosol)
   Genes: 658659.3.peg.1570 or 658659.3.peg.1570 or (658659.3.peg.3187 and 658659.3.peg.3528 and 658659.3.peg.3944) or 658659.3.peg.3991 or 658659.3.peg.817

18. Gly-Cys aminopeptidase (AMPTASEGC)
   Gly-Cys + H2O => L-cysteine + Glycine  (cytosol)
   Genes: 658659.3.peg.1570 or 658659.3.peg.1570 or (658659.3.peg.3187 and 658659.3.peg.3528 and 658659.3.peg.3944) or 658659.3.peg.3991 or 658659.3.peg.817